A KEGG organism pathway
Organism: Salmonella enterica subsp. enterica serovar Pullorum (Prokaryotes > Bacteria > Enterobacteria > Salmonella)
Derived from the reference map by orthology, which does not show that the pathway is active here.

Reaction sequence 1:
Step 1: 3-Phospho-D-glycerate <=> 3-Phosphonooxypyruvate. 3-Phospho-D-glycerate + NAD+ <=> 3-Phosphonooxypyruvate + NADH + H+ (R01513, EC 1.1.1.95). Catalysed by D-3-phosphoglycerate dehydrogenase / 2-oxoglutarate reductase: I137_14625.
Step 2: 3-Phosphonooxypyruvate <=> O-Phospho-L-serine. O-Phospho-L-serine + 2-Oxoglutarate <=> 3-Phosphonooxypyruvate + L-Glutamate (R04173, EC 2.6.1.52). Catalysed by phosphoserine aminotransferase: I137_09230.
Step 3: O-Phospho-L-serine => L-Serine. O-Phospho-L-serine + H2O <=> L-Serine + Orthophosphate (R00582, EC 3.1.3.3). Catalysed by phosphoserine phosphatase: I137_21805.

Reaction sequence 2:
Step 1: Glycine + Lipoylprotein <=> [Protein]-S8-aminomethyldihydrolipoyllysine + CO2 (R03425, EC 1.4.4.2). Catalysed by glycine cleavage system P protein (glycine dehydrogenase): I137_14580.
Step 2: [Protein]-S8-aminomethyldihydrolipoyllysine + Tetrahydrofolate <=> Dihydrolipoylprotein + 5,10-Methylenetetrahydrofolate + Ammonia (R04125, EC 2.1.2.10). Catalysed by glycine cleavage system T protein (aminomethyltransferase): gcvT (I137_14590).
Step 3: Dihydrolipoylprotein => Lipoylprotein. Dihydrolipoylprotein + NAD+ <=> Lipoylprotein + NADH + H+ (R03815, EC 1.8.1.4). Catalysed by dihydrolipoyl dehydrogenase: I137_00740.
Step 4: From the substrate of step 2: Glycine + Tetrahydrofolate => Ammonia + 5,10-Methylenetetrahydrofolate. Glycine + Tetrahydrofolate + NAD+ <=> 5,10-Methylenetetrahydrofolate + Ammonia + CO2 + NADH + H+ (R01221, EC 1.4.1.27). Catalysed by glycine cleavage system P protein (glycine dehydrogenase): I137_14580; dihydrolipoyl dehydrogenase: I137_00740; glycine cleavage system T protein (aminomethyltransferase): gcvT; glycine cleavage system H protein: I137_14585.

Reaction sequence 3 (genes listed for only part of it):
Step 1: L-Aspartate => 4-Phospho-L-aspartate. ATP + L-Aspartate <=> ADP + 4-Phospho-L-aspartate (R00480, EC 2.7.2.4). Catalysed by aspartate kinase: I137_20150; bifunctional aspartokinase / homoserine dehydrogenase 1: thrA (I137_00005); bifunctional aspartokinase / homoserine dehydrogenase 2: metL (I137_17115).
Step 2: 4-Phospho-L-aspartate => L-Aspartate 4-semialdehyde. L-Aspartate 4-semialdehyde + Orthophosphate + NADP+ <=> 4-Phospho-L-aspartate + NADPH + H+ (R02291, EC 1.2.1.11). Catalysed by aspartate-semialdehyde dehydrogenase: I137_19320.
Step 3: L-Aspartate 4-semialdehyde <=> L-Homoserine. L-Homoserine + NAD+ <=> L-Aspartate 4-semialdehyde + NADH + H+ (R01773, EC 1.1.1.3). Catalysed by bifunctional aspartokinase / homoserine dehydrogenase 1: thrA; bifunctional aspartokinase / homoserine dehydrogenase 2: metL. Alternatively: L-Homoserine + NADP+ <=> L-Aspartate 4-semialdehyde + NADPH + H+ (R01775, EC 1.1.1.3). Catalysed by bifunctional aspartokinase / homoserine dehydrogenase 1: thrA; bifunctional aspartokinase / homoserine dehydrogenase 2: metL.
Step 4: L-Homoserine => O-Phospho-L-homoserine. Reaction R01771. No gene is listed for this step.
Step 5: O-Phospho-L-homoserine => L-Threonine. O-Phospho-L-homoserine + H2O <=> L-Threonine + Orthophosphate (R01466, EC 4.2.3.1). Catalysed by threonine synthase: I137_00010.

Further reactions:
- Glycine <=> L-Serine. 5,10-Methylenetetrahydrofolate + Glycine + H2O <=> Tetrahydrofolate + L-Serine (R00945, EC 2.1.2.1). Catalysed by glycine hydroxymethyltransferase: glyA (I137_01465), glyA (I137_17085).
- L-Serine => Pyruvate. L-Serine <=> Pyruvate + Ammonia (R00220, EC 4.3.1.17, 4.3.1.19). Catalysed by L-serine dehydratase: I137_03145, I137_07425, I137_14165; threonine dehydratase: I137_15540, I137_16880.
- L-Threonine <=> Glycine. L-Threonine <=> Glycine + Acetaldehyde (R00751, EC 4.1.2.48). Catalysed by threonine aldolase: I137_09425.
- Glycine <=> L-2-Amino-3-oxobutanoic acid. Acetyl-CoA + Glycine <=> CoA + L-2-Amino-3-oxobutanoic acid (R00371, EC 2.3.1.29). Catalysed by glycine C-acetyltransferase: I137_18495.
- Glycine <=> L-Allothreonine. L-Allothreonine <=> Glycine + Acetaldehyde (R06171, EC 4.1.2.48). Catalysed by threonine aldolase: I137_09425.
- L-Threonine => 2-Oxobutanoate. L-Threonine <=> 2-Oxobutanoate + Ammonia (R00996, EC 4.3.1.19). Catalysed by threonine dehydratase: I137_15540, I137_16880.
- L-Threonine => L-2-Amino-3-oxobutanoic acid. L-Threonine + NAD+ <=> L-2-Amino-3-oxobutanoic acid + NADH + H+ (R01465, EC 1.1.1.103). Catalysed by threonine 3-dehydrogenase: tdh (I137_18500).
- L-Serine <=> D-Serine (R00589, EC 5.1.1.10). Catalysed by amino-acid racemase: I137_14375.
- D-Serine <=> Pyruvate. D-Serine <=> Pyruvate + Ammonia (R00221, EC 4.3.1.18). Catalysed by D-serine dehydratase: I137_18075.
- L-Serine => Phosphatidylserine. CDP-diacylglycerol + L-Serine <=> CMP + Phosphatidylserine (R01800, EC 2.7.8.8). Catalysed by CDP-diacylglycerol---serine O-phosphatidyltransferase: pssA (I137_01250).
- L-Serine => L-Tryptophan. L-Serine + Indoleglycerol phosphate <=> L-Tryptophan + D-Glyceraldehyde 3-phosphate + H2O (R02722, EC 4.2.1.20). Catalysed by tryptophan synthase alpha chain: I137_06955; tryptophan synthase beta chain: I137_06950.
- D-Glycerate <=> Hydroxypyruvate. D-Glycerate + NAD+ <=> Hydroxypyruvate + NADH + H+ (R01388, EC 1.1.1.81). Catalysed by glyoxylate/hydroxypyruvate/2-ketogluconate reductase: I137_18815; glyoxylate/hydroxypyruvate reductase: ghrA (I137_04270).
- D-Glycerate <=> Hydroxypyruvate. D-Glycerate + NADP+ <=> Hydroxypyruvate + NADPH + H+ (R01392, EC 1.1.1.79, 1.1.1.81). Catalysed by glyoxylate/hydroxypyruvate/2-ketogluconate reductase: I137_18815; glyoxylate/hydroxypyruvate reductase: ghrA.
- D-Glycerate => 2-Phospho-D-glycerate. D-Glycerate + ATP <=> 2-Phospho-D-glycerate + ADP (R08572, EC 2.7.1.165). Catalysed by glycerate 2-kinase: I137_01750, I137_11100, I137_14115, I137_15550.
- 2-Phospho-D-glycerate <=> 3-Phospho-D-glycerate (R01518, EC 5.4.2.11, 5.4.2.12). Catalysed by 2,3-bisphosphoglycerate-dependent phosphoglycerate mutase: gpmA (I137_10015); 2,3-bisphosphoglycerate-independent phosphoglycerate mutase: I137_18520.

The pathway described above: Glycine, serine and threonine metabolism - Salmonella enterica subsp. enterica serovar Pullorum
KEGG pathway seep00260
Class: Metabolism > Amino acid metabolism

Modules complete in this genome:
- Serine biosynthesis, glycerate-3P => serine (M00020)
- Glycine cleavage system (M00621)
